Cardiolipin Biosynthesis CL(14:1(9Z)/18:1(11Z)/18:1(11Z)/20:4(8Z,11Z,14Z,17Z)) (SMP0097505, PW098528)

Organism: Drosophila melanogaster
Category: Metabolic

Description
Cardiolipin (CL) is an important component of the inner mitochondrial membrane where it constitutes about 20% of the total lipid composition. It is essential for the optimal function of numerous enzymes that are involved in mitochondrial energy metabolism (Wikipedia). Cardiolipin biosynthesis occurs mainly in the mitochondria, but there also exists an alternative synthesis route for CDP-diacylglycerol that takes place in the endoplasmic reticulum. This second route may supplement this pathway. All membrane-localized enzymes are coloured dark green in the image. First, dihydroxyacetone phosphate (or glycerone phosphate) from glycolysis is used by the cytosolic enzyme glycerol-3-phosphate dehydrogenase [NAD(+)] to synthesize sn-glycerol 3-phosphate. Second, the mitochondrial outer membrane enzyme glycerol-3-phosphate acyltransferase esterifies an acyl-group to the sn-1 position of sn-glycerol 3-phosphate to form 1-acyl-sn-glycerol 3-phosphate (lysophosphatidic acid or LPA). Third, the enzyme 1-acyl-sn-glycerol-3-phosphate acyltransferase converts LPA into phosphatidic acid (PA or 1,2-diacyl-sn-glycerol 3-phosphate) by esterifying an acyl-group to the sn-2 position of the glycerol backbone. PA is then transferred to the inner mitochondrial membrane to continue cardiolipin synthesis. Fourth, magnesium-dependent phosphatidate cytidylyltransferase catalyzes the conversion of PA into CDP-diacylglycerol. Fifth, CDP-diacylglycerol--glycerol-3-phosphate 3-phosphatidyltransferase synthesizes phosphatidylglycerophosphate (PGP). Sixth, phosphatidylglycerophosphatase and protein-tyrosine phosphatase dephosphorylates PGP to form phosphatidylglycerol (PG). Last, cardiolipin synthase catalyzes the synthesis of cardiolipin by transferring a phosphatidyl group from a second CDP-diacylglycerol to PG. It requires a divalent metal cation cofactor.

Reactions
1. NADH + Dihydroxyacetone phosphate + Hydrogen Ion => NAD + Glycerol 3-phosphate; enzyme: Glycerol-3-phosphate dehydrogenase [NAD(+)], cytoplasmic (Gpdh)
2. Myristoleoyl-CoA + Glycerol 3-phosphate => Coenzyme A + LPA(14:1(9Z)/0:0); enzyme: BcDNA.GH07066 (mino)
3. LPA(14:1(9Z)/0:0) + cis-Vaccenoyl-CoA => Coenzyme A + PA(14:1(9Z)/18:1(11Z)); enzyme: 1-acyl-sn-glycerol-3-phosphate acyltransferase (Agpat1)
4. Transport: PA(14:1(9Z)/18:1(11Z)) [Mitochondrial Outer Membrane] => PA(14:1(9Z)/18:1(11Z)) [Mitochondrial Inner Membrane]
5. Cytidine triphosphate + PA(14:1(9Z)/18:1(11Z)) => CDP-DG(14:1(9Z)/18:1(11Z)) + Pyrophosphate; enzyme: Phosphatidate cytidylyltransferase (CdsA-RA); EC 2.7.7.41
6. CDP-DG(14:1(9Z)/18:1(11Z)) + Glycerol 3-phosphate => Cytidine monophosphate + PGP(14:1(9Z)/18:1(11Z)); enzyme: CDP-diacylglycerol--glycerol-3-phosphate 3-phosphatidyltransferase (PL D); EC 2.7.8.5
7. PGP(14:1(9Z)/18:1(11Z)) + Water => PG(14:1(9Z)/18:1(11Z)) + Phosphate; enzyme: Phosphatidylglycerophosphatase and protein-tyrosine phosphatase 1 (PTPMT1)
8. PG(14:1(9Z)/18:1(11Z)) + CDP-DG(18:1(11Z)/20:4(8Z,11Z,14Z,17Z)) => Cytidine monophosphate + CL(14:1(9Z)/18:1(11Z)/18:1(11Z)/20:4(8Z,11Z,14Z,17Z)); enzyme: Probable cardiolipin synthase (CMP-forming) (CLS)

Linked pathways
Glycolysis via Dihydroxyacetone phosphate

Proteins
Phosphatidate cytidylyltransferase (CdsA-RA, B6IDT4); BcDNA.GH07066 (mino, Q9Y137); 1-acyl-sn-glycerol-3-phosphate acyltransferase (Agpat1, Q9VYJ4); Glycerol-3-phosphate dehydrogenase [NAD(+)], cytoplasmic (Gpdh, Q9VML0); CDP-diacylglycerol--glycerol-3-phosphate 3-phosphatidyltransferase (PL D, Q9VE36); Phosphatidylglycerophosphatase and protein-tyrosine phosphatase 1 (PTPMT1, Q9VCI6); Probable cardiolipin synthase (CMP-forming) (CLS, Q9VBN4)

Metabolites
CDP-DG(14:1(9Z)/18:1(11Z)); CDP-DG(18:1(11Z)/20:4(8Z,11Z,14Z,17Z)); CL(14:1(9Z)/18:1(11Z)/18:1(11Z)/20:4(8Z,11Z,14Z,17Z)); Coenzyme A; Cytidine monophosphate; Cytidine triphosphate; Dihydroxyacetone phosphate; Glycerol 3-phosphate; Hydrogen Ion; LPA(14:1(9Z)/0:0); Myristoleoyl-CoA; NAD; NADH; PA(14:1(9Z)/18:1(11Z)); PG(14:1(9Z)/18:1(11Z)); PGP(14:1(9Z)/18:1(11Z)); Phosphate; Pyrophosphate; Water; cis-Vaccenoyl-CoA